Soybean_GSMM (LucianaMartins26/DielModels): L-ascorbate degradation V
Organism: an organism or community that the file does not name
5 reactions and 18 genes.
The model file names no subsystems; reactions are grouped by the subsystem or pathway that their identifiers have in BiGG, VMH, KEGG or MetaCyc, so a group may be only a fragment of its pathway.

1. L-Ascorbate:hydrogen-peroxide oxidoreductase
   L-ascorbate + hydrogen peroxide + H+ => L-dehydro-ascorbate + 2 H2O  (cytosol)
   Genes: GN7V-51371 or GN7V-66646 or GN7V-67004 or GN7V-66229 or GN7V-64993 or GN7V-57833 or GN7V-51428 or GN7V-51969 or GN7V-41889 or GN7V-53242 or GN7V-46867 or GN7V-66899 or GN7V-61834 or GN7V-41364 or GN7V-44035 or GN7V-59729 or GN7V-63811 or GN7V-56637

2. RXN-12862
   L-dehydro-ascorbate + H2O => dehydroascorbate (bicyclic form)  (cytosol)

3. dehydroascorbate hydrolase
   dehydroascorbate (bicyclic form) => 2,3-dioxo-L-gulonate + H+  (cytosol)

4. RXN-12870
   2,3-dioxo-L-gulonate => 2-carboxy-L-xylonolactone  (cytosol)

5. RXN-12871
   2-carboxy-L-xylonolactone + H2O => 2-carboxy-L-threo-pentonate + H+  (cytosol)

Genes: GN7V-51371, GN7V-66646, GN7V-67004, GN7V-66229, GN7V-64993, GN7V-57833, GN7V-51428, GN7V-51969, GN7V-41889, GN7V-53242, GN7V-46867, GN7V-66899, GN7V-61834, GN7V-41364, GN7V-44035, GN7V-59729, GN7V-63811, GN7V-56637